gapfilled_cpd00017_c0 (C-CoMP-STC/GEM-mit1002): Lysine degradation
Organism: an organism or community that the file does not name
10 reactions and 2 genes.
The model file names no subsystems; reactions are grouped by the subsystem or pathway that their identifiers have in BiGG, VMH, KEGG or MetaCyc, so a group may be only a fragment of its pathway.

1. L-Lysine 2,3-aminomutase (rxn00321_c0), EC 5.4.3.2
   L-Lysine ⇌ L-beta-Lysine  (cytosol)
   Genes: 661

2. Butanoyl-CoA:(acceptor) 2,3-oxidoreductase (rxn00868_c0), EC 1.3.1.44, 1.3.8.1
   NADH + H+ + Crotonyl-CoA → NAD + Butyryl-CoA  (cytosol)
   Genes: 3377

3. Butanoyl-CoA:acetoacetate CoA-transferase (rxn00994_c0), EC 2.8.3.9
   Butyryl-CoA + Acetoacetate ⇌ Butyrate + Acetoacetyl-CoA  (cytosol)

4. 6-Amino-2-oxohexanoate cyclation (rxn02916_c0)
   2-Oxo-6-aminocaproate → H2O + H+ + delta1-Piperideine-2-carboxylate  (cytosol)

5. 5-Aminopentanamide amidohydrolase (rxn01630_c0), EC 3.5.1.30
   H2O + 5-Aminopentanamide → NH3 + 5-Aminopentanoate  (cytosol)

6. 5-Aminopentanoate:2-oxoglutarate aminotransferase (rxn01631_c0), EC 2.6.1.48
   2-Oxoglutarate + 5-Aminopentanoate ⇌ L-Glutamate + 5-Oxopentanoate  (cytosol)

7. glutarate-semialdehyde:NAD+ oxidoreductase (rxn01729_c0), EC 1.2.1.20
   H2O + NAD + 5-Oxopentanoate ⇌ NADH + 2 H+ + Glutarate  (cytosol)

8. L-Pipecolate:oxygen 1,6-oxidoreductase (rxn01580_c0), EC 1.5.3.7
   O2 + L-Pipecolate → H2O2 + H+ + delta1-Piperideine-6-L-carboxylate  (cytosol)

9. lysine racemase (rxn00320_c0), EC 5.1.1.5, 5.1.1.9
   L-Lysine ⇌ D-Lysine  (cytosol)

10. L-lysine carboxy-lyase (cadaverine-forming) (rxn00322_c0), EC 4.1.1.18
   L-Lysine + H+ → CO2 + Cadaverine  (cytosol)

Genes: 661, 3377